One subsystem of consensus_com (YunliEricHsieh/IMIC), a genome-scale metabolic model of an organism or community that the file does not name: 1167 reactions and 724 genes (part 5 of 6).
The model file names no subsystems; reactions are grouped by the subsystem or pathway that their identifiers have in BiGG, VMH, KEGG or MetaCyc, so a group may be only a fragment of its pathway.

726. MNXR135805_c1
   H+ [extracellular space] + Dodecanoate (n-C12:0) [extracellular space] + MNXM3 [cytosol_1] + MNXM727276 [cytosol_1] → 2 MNXM1 [cytosol_1] + MNXM11 [cytosol_1] + MNXM728294 [cytosol_1] + MNXM1104435 [cytosol_1]
   Genes: b1805

727. MNXR135807_c1
   H+ [extracellular space] + tetradecenoate-e0 [extracellular space] + MNXM3 [cytosol_1] + MNXM727276 [cytosol_1] → MNXM1 [cytosol_1] + MNXM11 [cytosol_1] + MNXM728294 [cytosol_1] + MNXM83848 [cytosol_1]
   Genes: b1805

728. MNXR135808_c1
   H+ [extracellular space] + hexadecenoate-e0 [extracellular space] + MNXM3 [cytosol_1] + MNXM727276 [cytosol_1] → MNXM1 [cytosol_1] + MNXM11 [cytosol_1] + MNXM728294 [cytosol_1] + MNXM56353 [cytosol_1]
   Genes: b1805

729. MNXR135809_c1
   H+ [extracellular space] + octadecenoate-e0 [extracellular space] + MNXM3 [cytosol_1] + MNXM727276 [cytosol_1] → MNXM1 [cytosol_1] + MNXM11 [cytosol_1] + MNXM728294 [cytosol_1] + 2 MNXM1105956 [cytosol_1]
   Genes: b1805

730. MNXR135810_c1
   H+ [extracellular space] + Hexanoate (n-C6:0) [extracellular space] + MNXM3 [cytosol_1] + MNXM727276 [cytosol_1] → 2 MNXM1 [cytosol_1] + MNXM11 [cytosol_1] + MNXM728294 [cytosol_1] + MNXM1103616 [cytosol_1]
   Genes: b1805

731. MNXR135811_c1
   H+ [extracellular space] + Octanoate (n-C8:0) [extracellular space] + MNXM3 [cytosol_1] + MNXM727276 [cytosol_1] → 2 MNXM1 [cytosol_1] + MNXM11 [cytosol_1] + MNXM728294 [cytosol_1] + MNXM1093479 [cytosol_1]
   Genes: b1805

732. MNXR101082_c1
   H2O [cytosol_1] + MNXM3 [cytosol_1] + MNXM730505 [cytosol_1] → kdo2-lipid a-e0 [extracellular space] + MNXM1 [cytosol_1] + MNXM9 [cytosol_1] + MNXM40333 [cytosol_1]
   Genes: b0914 and b3201

733. MNXR188353_c1
   Maltotetraose-e0 [extracellular space] + H2O [cytosol_1] + MNXM3 [cytosol_1] → MNXM1 [cytosol_1] + MNXM9 [cytosol_1] + MNXM40333 [cytosol_1] + MNXM1104617 [cytosol_1]
   Genes: b3450

734. MNXR101505_c1
   Magnesium [extracellular space] + H2O [cytosol_1] + MNXM3 [cytosol_1] → MNXM1 [cytosol_1] + MNXM9 [cytosol_1] + MNXM40333 [cytosol_1] + MNXM653 [cytosol_1]
   Genes: b4242

735. MNXR101507_c1
   MNXM653 [cytosol_1] → Magnesium [extracellular space]
   Genes: b3816

736. magnesium (Mg+2) transport in/out via proton antiport (periplasm)
   2 H+ [c 2] + Magnesium [extracellular space] → Magnesium [c 2] + 2 H+ [extracellular space]
   Genes: PP4_31960

737. TRANS-RXN-141.ce_c
   Magnesium [c 2] → Magnesium [extracellular space]
   Genes: PP4_06050

738. Mg2+-importing ATPase
   ATP [c 2] + H2O [c 2] + Magnesium [extracellular space] → H+ [c 2] + ADP [c 2] + Magnesium [c 2] + Phosphate [c 2]

739. magnesium (Mg+2) transport in/out via proton antiport (periplasm)
   Magnesium [c 2] + 2 H+ [extracellular space] → 2 H+ [c 2] + Magnesium [extracellular space]

740. TRANS-RXN-141.ce_c
   Magnesium [extracellular space] → Magnesium [c 2]
   Genes: PP4_06050

741. MNXR101507_c1_r
   Magnesium [extracellular space] → MNXM653 [cytosol_1]
   Genes: b3816

742. MNXR136339_c1
   H2O [cytosol_1] + MNXM3 [cytosol_1] + MNXM19009 [cytosol_1] → Pb-e0 [extracellular space] + MNXM1 [cytosol_1] + MNXM9 [cytosol_1] + MNXM40333 [cytosol_1]
   Genes: b0484 or b3469

743. MNXR96496_c1
   Cadmium [extracellular space] + H2O [cytosol_1] + MNXM3 [cytosol_1] → MNXM1 [cytosol_1] + MNXM9 [cytosol_1] + MNXM40333 [cytosol_1] + MNXM733186 [cytosol_1]
   Genes: b0484 or b3469 or b4242

744. MNXR96497_c1
   H+ [extracellular space] + MNXM733186 [cytosol_1] → Cadmium [extracellular space] + MNXM1 [cytosol_1]
   Genes: b0575 or b3040 or b3915

745. MNXR96952_c1
   Copper [extracellular space] + H2O [cytosol_1] + MNXM3 [cytosol_1] → MNXM1 [cytosol_1] + MNXM9 [cytosol_1] + MNXM40333 [cytosol_1] + MNXM731166 [cytosol_1]
   Genes: b3469

746. MNXR135764_c1
   H+ [extracellular space] + MNXM731166 [cytosol_1] → Copper [extracellular space] + MNXM1 [cytosol_1]
   Genes: b0575 or b2075 or b2156 or b2182 or b2470 or b3266 or b1663

747. copper transport out via proton antiport
   H+ [c 2] + Copper [extracellular space] → Copper [c 2] + H+ [extracellular space]
   Genes: PP4_21530

748. copper transport out via proton antiport
   Copper [c 2] + H+ [extracellular space] → H+ [c 2] + Copper [extracellular space]
   Genes: PP4_02440 or PP4_15490

749. MNXR104351_c1
   L-Serine [extracellular space] + H2O [cytosol_1] + MNXM3 [cytosol_1] → MNXM1 [cytosol_1] + MNXM9 [cytosol_1] + MNXM40333 [cytosol_1] + MNXM737787 [cytosol_1]
   Genes: b3454 or b3458 or b3269

750. MNXR136506_c1
   Maltodextrin-e0 [extracellular space] + H2O [cytosol_1] + MNXM3 [cytosol_1] → MNXM1 [cytosol_1] + MNXM9 [cytosol_1] + MNXM40333 [cytosol_1] + MNXM727746 [cytosol_1]
   Genes: b0262 or b1310 or b3450

751. MNXR137724_c1
   4-Aminobutanoate [extracellular space] + H2O [cytosol_1] + MNXM3 [cytosol_1] → MNXM1 [cytosol_1] + MNXM9 [cytosol_1] + MNXM40333 [cytosol_1] + MNXM192 [cytosol_1]
   Genes: b0855 or b3458

752. MNXR137768_c1
   D-Mannitol-e0 [extracellular space] + H2O [cytosol_1] + MNXM3 [cytosol_1] → MNXM1 [cytosol_1] + MNXM9 [cytosol_1] + MNXM40333 [cytosol_1] + MNXM1104590 [cytosol_1]
   Genes: b1310 or b4035

753. MNXR174871_c1
   Stachyose-e0 [extracellular space] + H2O [cytosol_1] + MNXM3 [cytosol_1] → MNXM1 [cytosol_1] + MNXM9 [cytosol_1] + MNXM40333 [cytosol_1] + MNXM729340 [cytosol_1]
   Genes: b0855 or b1126 or b1441 or b3450 or b4035

754. rxn90005_c1
   beta-Lactose-e0 [extracellular space] + H2O [cytosol_1] + MNXM3 [cytosol_1] → MNXM1 [cytosol_1] + MNXM9 [cytosol_1] + MNXM40333 [cytosol_1] + MNXM734837 [cytosol_1]
   Genes: b0855 or b1126 or b1441 or b3450 or b4035

755. rxn90009_c1
   Lacto-N-biose-e0 [extracellular space] + H2O [cytosol_1] + MNXM3 [cytosol_1] → MNXM1 [cytosol_1] + MNXM9 [cytosol_1] + MNXM40333 [cytosol_1] + MNXM1106995 [cytosol_1]
   Genes: b0855 or b1126 or b1441 or b3450 or b4035

756. MNXR190762_c1
   Cbl [extracellular space] + H2O [cytosol_1] + MNXM3 [cytosol_1] → MNXM1 [cytosol_1] + MNXM9 [cytosol_1] + MNXM40333 [cytosol_1] + MNXM1104756 [cytosol_1]
   Genes: b3966 or b0158 or b1711 or b1709

757. MNXR152956_c1
   H2O [cytosol_1] + MNXM3 [cytosol_1] + MNXM732105 [extracellular space] → MNXM1 [cytosol_1] + MNXM9 [cytosol_1] + MNXM40333 [cytosol_1] + MNXM732105 [cytosol_1]
   Genes: b4087 or b4086 or b4088

758. MNXR100320_c1
   H2O [cytosol_1] + MNXM3 [cytosol_1] + MNXM66 [extracellular space] → MNXM1 [cytosol_1] + MNXM9 [cytosol_1] + MNXM40333 [cytosol_1] + MNXM66 [cytosol_1]
   Genes: b3450 or b3453 or b3451 or b3452

759. MNXR96656_c1
   Cys Gly [extracellular space] + H2O [cytosol_1] + MNXM3 [cytosol_1] → MNXM1 [cytosol_1] + MNXM9 [cytosol_1] + MNXM40333 [cytosol_1] + MNXM683 [cytosol_1]
   Genes: b3542 or b3540 or b3544 or b3543 or b3541

760. MNXR100620_c1
   H2O [cytosol_1] + MNXM3 [cytosol_1] + MNXM11814 [extracellular space] → MNXM1 [cytosol_1] + MNXM9 [cytosol_1] + MNXM40333 [cytosol_1] + MNXM11814 [cytosol_1]
   Genes: b0936 or b0934 or b0933

761. MNXR97977_c1
   H2O [cytosol_1] + MNXM3 [cytosol_1] + MNXM7343 [extracellular space] → MNXM1 [cytosol_1] + MNXM9 [cytosol_1] + MNXM40333 [cytosol_1] + MNXM7343 [cytosol_1]
   Genes: b0936 or b0934 or b0933

762. MNXR137158_c1
   H2O [cytosol_1] + MNXM3 [cytosol_1] + MNXM737701 [extracellular space] → MNXM1 [cytosol_1] + MNXM9 [cytosol_1] + MNXM40333 [cytosol_1] + MNXM737701 [cytosol_1]
   Genes: b1246 or b1247

763. export_MNXM737701_1
   MNXM737701 [cytosol_1] → MNXM737701 [extracellular space]

764. MNXR100880_c1
   H2O [cytosol_1] + MNXM3 [cytosol_1] + MNXM1630 [extracellular space] → MNXM1 [cytosol_1] + MNXM9 [cytosol_1] + MNXM40333 [cytosol_1] + MNXM1630 [cytosol_1]
   Genes: b0936 or b0934 or b0933

765. MNXR153116_c1
   Butanesulfonate [extracellular space] + H2O [cytosol_1] + MNXM3 [cytosol_1] → MNXM1 [cytosol_1] + MNXM9 [cytosol_1] + MNXM40333 [cytosol_1] + MNXM730561 [cytosol_1]
   Genes: b0936 or b0934 or b0933

766. MNXR115563_c1
   Phosphonate [extracellular space] + H2O [cytosol_1] + MNXM3 [cytosol_1] → MNXM1 [cytosol_1] + MNXM9 [cytosol_1] + MNXM40333 [cytosol_1] + MNXM1094019 [cytosol_1]
   Genes: b4106 or b4105

767. MNXR191426_c1
   H2O [cytosol_1] + MNXM3 [cytosol_1] + MNXM1107801 [extracellular space] → MNXM1 [cytosol_1] + MNXM9 [cytosol_1] + MNXM40333 [cytosol_1] + MNXM1107801 [cytosol_1]
   Genes: b4288 and b4290

768. MNXR104645_c1
   H2O [cytosol_1] + MNXM3 [cytosol_1] + MNXM1949 [extracellular space] → MNXM1 [cytosol_1] + MNXM9 [cytosol_1] + MNXM40333 [cytosol_1] + MNXM1949 [cytosol_1]
   Genes: b0936 or b0934 or b0933

769. MNXR188341_c1
   H2O [cytosol_1] + MNXM3 [cytosol_1] + MNXM1093344 [extracellular space] → MNXM1 [cytosol_1] + MNXM9 [cytosol_1] + MNXM40333 [cytosol_1] + MNXM1093344 [cytosol_1]
   Genes: b4036 or b4035

770. MNXR101741_c1
   H2O [cytosol_1] + MNXM3 [cytosol_1] + MNXM1485 [extracellular space] → MNXM1 [cytosol_1] + MNXM9 [cytosol_1] + MNXM40333 [cytosol_1] + MNXM1485 [cytosol_1]
   Genes: b0936 or b0934 or b0933

771. MNXR97003_c1
   L-Cystine [extracellular space] + H2O [cytosol_1] + MNXM3 [cytosol_1] → MNXM1 [cytosol_1] + MNXM9 [cytosol_1] + MNXM40333 [cytosol_1] + MNXM927 [cytosol_1]
   Genes: b1918 or b1920 or b1917

772. MNXR100448_c1
   H2O [cytosol_1] + MNXM3 [cytosol_1] + MNXM490899 [extracellular space] → MNXM1 [cytosol_1] + MNXM9 [cytosol_1] + MNXM40333 [cytosol_1] + MNXM490899 [cytosol_1]
   Genes: b0831 or b0832 or b0829 or b0830

773. MNXM168 transport by diffusion
   Adenine [c 2] → Adenine [extracellular space]

774. export_MNXM386_1
   MNXM386 [cytosol_1] → MNXM386 [extracellular space]

775. MNXR102142_c1
   H+ [extracellular space] + Octadecanoate (n-C18:0) [extracellular space] → MNXM1 [cytosol_1] + MNXM236 [cytosol_1]
   Genes: b2344

776. MNXR104971_c1
   H+ [extracellular space] + Tetradecanoate (n-C14:0) [extracellular space] → MNXM1 [cytosol_1] + MNXM314 [cytosol_1]
   Genes: b2344

777. export_MNXM729595_1
   MNXM729595 [cytosol_1] → Acetoacetate [extracellular space]

778. MNXM729595 transport by diffusion
   Acetoacetate [c 2] → Acetoacetate [extracellular space]

779. export_MNXM935_1
   MNXM935 [cytosol_1] → MNXM935 [extracellular space]

780. MNXR100583_c1
   H+ [extracellular space] + Hexadecanoate (n-C16:0) [extracellular space] → MNXM1 [cytosol_1] + MNXM108 [cytosol_1]
   Genes: b2344

781. MNXR100939_c1
   H+ [extracellular space] + MNXM95 [cytosol_1] → Potassium [extracellular space] + MNXM1 [cytosol_1]
   Genes: b3350 or b0047

782. MNXR100951_c1
   H+ [extracellular space] + Potassium [extracellular space] → MNXM1 [cytosol_1] + MNXM95 [cytosol_1]
   Genes: b1363 or b3290 or b3747 or b3849

783. MNXR100950_c1
   MNXM95 [cytosol_1] → Potassium [extracellular space]
   Genes: b0808

784. export_MNXM39_1
   MNXM39 [cytosol_1] → MNXM39 [extracellular space]

785. CO transporter via diffusion
   H+ [c 2] + CO-e0 [extracellular space] → CO-c0 [c 2] + H+ [extracellular space]

786. CO transporter via diffusion
   CO-c0 [c 2] + H+ [extracellular space] → H+ [c 2] + CO-e0 [extracellular space]

787. export_MNXM544_1
   MNXM544 [cytosol_1] → D Arabinose [extracellular space]

788. MNXR97148_c1
   H+ [extracellular space] + D Arabinose [extracellular space] → MNXM1 [cytosol_1] + MNXM544 [cytosol_1]
   Genes: b0353 or b0396 or b0591 or b1053 or b1528 or b1534 or b1596 or b2077 or b2170 or b2322 or b2587 or b2686 or b2841 or b2943 or b3473 or b3659 or b4031 or b1660

789. MNXR104731_c1
   H+ [extracellular space] + Taurine [extracellular space] → MNXM1 [cytosol_1] + MNXM282 [cytosol_1]
   Genes: b4111

790. MNXM282 transport by diffusion
   Taurine [c 2] → Taurine [extracellular space]

791. export_MNXM737068_1
   MNXM737068 [cytosol_1] → MNXM737068 [extracellular space]

792. export_MNXM729613_1
   MNXM729613 [cytosol_1] → D-Fructose-e0 [extracellular space]

793. MNXR100260_c1
   H+ [extracellular space] + L-Glutamine [extracellular space] → MNXM1 [cytosol_1] + MNXM37 [cytosol_1]
   Genes: b0007 or b1069 or b1533

794. MNXR138863_c1
   H+ [extracellular space] + Thiamin-e0 [extracellular space] → MNXM1 [cytosol_1] + MNXM730135 [cytosol_1]
   Genes: b3266 or b3514

795. D-glucosamine transport via PEP:Pyr PTS
   Phosphoenolpyruvate [c 2] + GLUM-e0 [extracellular space] → D-Glucosamine 6-phosphate [c 2] + Pyruvate [c 2]
   Genes: PP4_21100

796. salicin transport via PEP:Pyr PTS
   Phosphoenolpyruvate [c 2] + Salicin-e0 [extracellular space] → Pyruvate [c 2] + Salicin-6P-c0 [c 2]
   Genes: PP4_11680 or PP4_49100

797. D-glucose transport via PEP:Pyr PTS_c
   Phosphoenolpyruvate [c 2] + D-Glucose [extracellular space] → D-Glucose 6-phosphate [c 2] + Pyruvate [c 2]
   Genes: PP4_37570

798. MNXM1106000 transport by diffusion
   Maltose [c 2] → Maltose-e0 [extracellular space]

799. MNXM1106022 transport by diffusion
   Trehalose [c 2] → TRHL-e0 [extracellular space]

800. MNXR105278_c1
   2 H+ [extracellular space] + MNXM729215 [cytosol_1] → Zinc [extracellular space] + 2 MNXM1 [cytosol_1]
   Genes: b0575 or b2075 or b2156 or b2470 or b3040 or b3266 or b3673 or b3915

801. MNXR100624_c1
   H+ [extracellular space] + MNXM1562 [cytosol_1] → Mercury charged 2 [extracellular space] + MNXM1 [cytosol_1]
   Genes: b3915

802. MNXR99501_c1
   H+ [extracellular space] + Fe2+ [extracellular space] → MNXM1 [cytosol_1] + MNXM726711 [cytosol_1]
   Genes: b1019 or b3040 or b3915

803. MNXR99506_c1
   H+ [extracellular space] + MNXM726711 [cytosol_1] → Fe2+ [extracellular space] + MNXM1 [cytosol_1]
   Genes: b1019 or b3040 or b3915

804. MNXR99505_c1_r
   Fe2+ [extracellular space] → MNXM726711 [cytosol_1]
   Genes: b3409

805. MNXR99505_c1
   MNXM726711 [cytosol_1] → Fe2+ [extracellular space]
   Genes: b3409

806. MNXM492 transport by diffusion
   Deoxyuridine [c 2] → Deoxyuridine-e0 [extracellular space]

807. MNXM731834 transport by diffusion
   D-Lactate [c 2] → D-Lactate [extracellular space]

808. MNXR144617_c1
   H+ [extracellular space] + MNXM724515 [extracellular space] → MNXM1 [cytosol_1] + MNXM724515 [cytosol_1]
   Genes: b0037

809. MNXR96820_c1
   2 H+ [extracellular space] + MNXM90960 [cytosol_1] → Co2+ [extracellular space] + 2 MNXM1 [cytosol_1]
   Genes: b0575 or b2106 or b2156 or b3040 or b3685 or b3915

810. cobalt (Co+2) transport out via proton antiport (periplasm)
   2 H+ [c 2] + Co2+ [extracellular space] → Co2+ [c 2] + 2 H+ [extracellular space]
   Genes: PP4_21100

811. Cobalt (Co+2) ABC transporter (periplasm)
   ATP [c 2] + Co2+ [c 2] + H2O [c 2] → H+ [c 2] + ADP [c 2] + Phosphate [c 2] + Co2+ [extracellular space]
   Genes: PP4_00180 or PP4_00340 or PP4_01400 or PP4_34040 or PP4_48400

812. cobalt (Co+2) transport via diffusion (extracellular to periplasm)_c
   Co2+ [extracellular space] → Co2+ [c 2]
   Genes: PP4_06050

813. cobalt (Co+2) transport out via proton antiport (periplasm)
   Co2+ [c 2] + 2 H+ [extracellular space] → 2 H+ [c 2] + Co2+ [extracellular space]
   Genes: PP4_21100

814. MNXR96821_c1_r
   Co2+ [extracellular space] → MNXM90960 [cytosol_1]
   Genes: b3816

815. MNXR96821_c1
   MNXM90960 [cytosol_1] → Co2+ [extracellular space]
   Genes: b3816

816. cobalt (Co+2) transport via diffusion (extracellular to periplasm)_c
   Co2+ [c 2] → Co2+ [extracellular space]
   Genes: PP4_02400 and PP4_02380 and PP4_01040 and PP4_01050 and PP4_52340

817. MNXM694 transport by diffusion
   D-Serine [c 2] → D-Serine [extracellular space]

818. Arginine permease
   H+ [c 2] + Ornithine [c 2] → H+ [extracellular space] + Ornithine [extracellular space]
   Genes: PP4_22750 or PP4_25970 or PP4_32650

819. MNXM741175 transport by diffusion
   Ornithine [c 2] → Ornithine [extracellular space]

820. TRANS-RXNAVI-26524.ce.brachyexp.MELIBIOSE_MELIBIOSE
   H+ [c 2] + Melibiose-c0 [c 2] → H+ [extracellular space] + Melibiose-e0 [extracellular space]
   Genes: PP4_01400

821. MNXR100276_c1
   4-Aminobutanoate [extracellular space] + MNXM741173 [cytosol_1] → L-Glutamate [extracellular space] + MNXM192 [cytosol_1]
   Genes: b1492

822. MNXR96460_c1
   3 Sodium [extracellular space] + MNXM128 [cytosol_1] → Ca2+-e0 [extracellular space] + 3 MNXM27 [cytosol_1]
   Genes: b1216 or b3196

823. CAt6; calcium / sodium antiporter (1:1)
   Calcium [c 2] + 3 Sodium [extracellular space] → 3 Sodium [c 2] + Ca2+-e0 [extracellular space]
   Genes: PP4_00180 or PP4_00340 or PP4_34040 or PP4_48400

824. TRANS-RXNBWI-115637.ce.maizeexp.ASN_ASN
   H+ [c 2] + L-Asparagine [c 2] → H+ [extracellular space] + L-Asparagine [extracellular space]
   Genes: PP4_01400 or PP4_37910

825. MNXR126356_c1
   H+ [extracellular space] + L-Arabinose-e0 [extracellular space] → MNXM1 [cytosol_1] + MNXM461 [cytosol_1]
   Genes: b0353 or b0396 or b0591 or b1053 or b1528 or b1534 or b1596 or b2077 or b2170 or b2322 or b2587 or b2686 or b2841 or b2943 or b3473 or b3659 or b4031 or b1660

826. MNXR126355_c1
   H+ [extracellular space] + MNXM461 [cytosol_1] → L-Arabinose-e0 [extracellular space] + MNXM1 [cytosol_1]
   Genes: b0353 or b0396 or b0591 or b1053 or b1528 or b1534 or b1596 or b2077 or b2170 or b2322 or b2587 or b2686 or b2841 or b2943 or b3473 or b3659 or b4031 or b1660

827. MNXM1105731 transport by diffusion
   D-Alanine [c 2] → D-Alanine [extracellular space]

828. MNXM1094052 transport by diffusion
   Propionate (n-C3:0) [c 2] → Propionate-e0 [extracellular space]

829. MNXM1105941 transport by diffusion
   Myo-Inositol [c 2] → L-Inositol-e0 [extracellular space]

830. TRANS-RXNBWI-115637.ce.maizeexp.TYR_TYR
   H+ [c 2] + L-Tyrosine [c 2] → H+ [extracellular space] + L-Tyrosine [extracellular space]
   Genes: PP4_11680 or PP4_16420 or PP4_20950 or PP4_22840 or PP4_43140

831. L-threonine  via sodium symport (periplasm)
   L-Threonine [c 2] + Sodium [c 2] → L-Threonine [extracellular space] + Sodium [extracellular space]
   Genes: PP4_23630

832. TRANS-RXNBWI-115637.ce.maizeexp.HIS_HIS
   H+ [c 2] + L-Histidine [c 2] → H+ [extracellular space] + L-Histidine [extracellular space]
   Genes: PP4_22390 or PP4_35790 or PP4_49100

833. MNXR96106_c1
   H+ [extracellular space] + L-Aspartate [extracellular space] → MNXM1 [cytosol_1] + MNXM1108206 [cytosol_1]
   Genes: b0899 or b1206 or b3528 or b4123 or b4138 or b4077

834. MNXR96105_c1
   3 H+ [extracellular space] + L-Aspartate [extracellular space] → 3 MNXM1 [cytosol_1] + MNXM1108206 [cytosol_1]
   Genes: b4123 or b4138

835. MNXR104621_c1
   3 H+ [extracellular space] + Succinate [extracellular space] → 3 MNXM1 [cytosol_1] + MNXM25 [cytosol_1]
   Genes: b4123 or b4138

836. MNXR104623_c1
   H+ [extracellular space] + MNXM25 [cytosol_1] → Succinate [extracellular space] + MNXM1 [cytosol_1]
   Genes: b0010 or b1206 or b1596 or b3063 or b3528 or b3685 or b4123 or b4138 or b4364 or b4077 or b3578

837. MNXM25 transport by diffusion
   Succinate [c 2] → Succinate [extracellular space]

838. MNXM174 transport by diffusion
   Xanthine [c 2] → Xanthine [extracellular space]

839. MNXM26 transport by diffusion
   Acetate [c 2] → Acetate [extracellular space]

840. MNXR105188_c1
   H+ [extracellular space] + L-Valine [extracellular space] → MNXM1 [cytosol_1] + MNXM199 [cytosol_1]

841. MNXR100823_c1
   Sodium [extracellular space] + L-Isoleucine [extracellular space] → MNXM728337 [cytosol_1] + MNXM27 [cytosol_1]
   Genes: b0401 or b2156

842. MNXR100825_c1
   H+ [extracellular space] + MNXM728337 [cytosol_1] → L-Isoleucine [extracellular space] + MNXM1 [cytosol_1]
   Genes: b0401 or b2156

843. MNXR100822_c1
   H+ [extracellular space] + L-Isoleucine [extracellular space] → MNXM1 [cytosol_1] + MNXM728337 [cytosol_1]

844. TRANS-RXNBWI-115637.ce.maizeexp.ILE_ILE
   H+ [c 2] + L-Isoleucine [c 2] → H+ [extracellular space] + L-Isoleucine [extracellular space]
   Genes: PP4_03080 or PP4_11680 or PP4_16420 or PP4_20950 or PP4_22750 or PP4_22840 or PP4_43140 or PP4_50980

845. MNXR191136_c1
   H+ [extracellular space] + L-Leucine-e0 [extracellular space] → MNXM1 [cytosol_1] + MNXM1106761 [cytosol_1]

846. MNXM1104207 transport by diffusion
   Cytidine [c 2] → Cytidine-e0 [extracellular space]

847. TRANS-RXNBWI-115637.ce.maizeexp.GLN_GLN
   H+ [c 2] + L-Glutamine [c 2] → H+ [extracellular space] + L-Glutamine [extracellular space]
   Genes: PP4_20520 or PP4_21410 or PP4_46480

848. MNXM37 transport by diffusion
   L-Glutamine [c 2] → L-Glutamine [extracellular space]

849. Na+/Proline-L symporter
   L-Proline [c 2] + Sodium [c 2] → L-Proline [extracellular space] + Sodium [extracellular space]
   Genes: PP4_35790

850. export_MNXM1108018_1
   MNXM1108018 [cytosol_1] → H2-e0 [extracellular space]

851. hydrogenase (ubiquinone-8: 2 protons) (periplasm)_c
   2 H+ [c 2] + Hydrogen [c 2] + Ubiquinone-8 [c 2] → Ubiquinol-8 [c 2] + 2 H+ [extracellular space]
   Genes: PP4_15650 or PP4_15660

852. MNXM1108018 transport by diffusion
   Hydrogen [c 2] → H2-e0 [extracellular space]

853. MNXR137659_c1
   mql7-e0 [extracellular space] + MNXM737340 [cytosol_1] → Menaquinone 7-e0 [extracellular space] + MNXM25 [cytosol_1]
   Genes: b0723 or b0724 or b4154 and b2574 and b4152

854. MNXR137660_c1
   methymenaquinol 7-e0 [extracellular space] + MNXM737340 [cytosol_1] → methylmenaquinone 7-e0 [extracellular space] + MNXM25 [cytosol_1]
   Genes: b0723 or b0724 or b4154 and b2574 and b4152

855. succinate dehydrogenase (methylmenaquinol 7: 0proton)
   Fumarate [c 2] + methymenaquinol 7-e0 [extracellular space] → Succinate [c 2] + methylmenaquinone 7-e0 [extracellular space]

856. Transport of dicarboxylates, extracellular
   2 H+ [c 2] + Fumarate [c 2] → 2 H+ [extracellular space] + Fumarate [extracellular space]
   Genes: PP4_20520 or PP4_21410

857. MNXM737340 transport by diffusion
   Fumarate [c 2] → Fumarate [extracellular space]

858. cytochrome oxidase bd (ubiquinol-8: 2 protons) (periplasm)
   2 H+ [c 2] + Ubiquinol-8 [c 2] + 0.5 O2 [c 2] → Ubiquinone-8 [c 2] + H2O [c 2] + 2 H+ [extracellular space]
   Genes: PP4_35420

859. fatty-acid-CoA ligase (decanoate transport via vectoral Co-A coupling)
   ATP [c 2] + Coenzyme A [c 2] + H+ [extracellular space] + Decanoate (n-C10:0) [extracellular space] → 2 H+ [c 2] + Decanoyl-CoA (n-C10:0CoA) [c 2] + Diphosphate [c 2] + AMP [c 2]
   Genes: PP4_12700 or PP4_12710 or PP4_16960 or PP4_24000 or PP4_26980

860. fatty-acid-CoA ligase (dodecanoate transport via vectoral Co-A coupling)
   ATP [c 2] + Coenzyme A [c 2] + H+ [extracellular space] + Dodecanoate (n-C12:0) [extracellular space] → 2 H+ [c 2] + Diphosphate [c 2] + Dodecanoyl-CoA (n-C12:0CoA) [c 2] + AMP [c 2]
   Genes: PP4_12700 or PP4_12710 or PP4_16960 or PP4_24000 or PP4_26980

861. fatty-acid-CoA ligase (tetradecenoate transport via vectoral Co-A coupling)
   ATP [c 2] + Coenzyme A [c 2] + H+ [extracellular space] + tetradecenoate-e0 [extracellular space] → H+ [c 2] + Diphosphate [c 2] + AMP [c 2] + Tetradecenoyl-CoA-c0 [c 2]
   Genes: PP4_12700 or PP4_12710 or PP4_16960 or PP4_24000 or PP4_26980

862. fatty-acid-CoA ligase (hexadecenoate transport via vectoral Co-A coupling)
   ATP [c 2] + Coenzyme A [c 2] + H+ [extracellular space] + hexadecenoate-e0 [extracellular space] → H+ [c 2] + Diphosphate [c 2] + Hexadecenoyl-CoA-c0 [c 2] + AMP [c 2]
   Genes: PP4_12700 or PP4_12710 or PP4_16960 or PP4_24000 or PP4_26980

863. fatty-acid-CoA ligase (octadecenoate transport via vectoral Co-A coupling)
   ATP [c 2] + Coenzyme A [c 2] + H+ [extracellular space] + octadecenoate-e0 [extracellular space] → H+ [c 2] + Diphosphate [c 2] + 2 Octadecenoyl-CoA (n-C18:1CoA) [c 2] + AMP [c 2]
   Genes: PP4_12700 or PP4_12710 or PP4_16960 or PP4_24000 or PP4_26980

864. fatty-acid-CoA ligase (octanoate transport via vectoral Co-A coupling)
   ATP [c 2] + Coenzyme A [c 2] + H+ [extracellular space] + Octanoate (n-C8:0) [extracellular space] → 2 H+ [c 2] + Octanoyl-CoA (n-C8:0CoA) [c 2] + Diphosphate [c 2] + AMP [c 2]
   Genes: PP4_02570 or PP4_33170 or PP4_33260 or PP4_33320

865. ATP phosphohydrolase (lipopolysaccharide-exporting)
   ATP [c 2] + kdo2-lipid a-c0 [c 2] + H2O [c 2] → H+ [c 2] + ADP [c 2] + Phosphate [c 2] + kdo2-lipid a-e0 [extracellular space]
   Genes: PP4_10020 or PP4_11680 or PP4_16420 or PP4_20950 or PP4_22840 or PP4_43140 or PP4_49100

866. NADH dehydrogenase (menaquinone-8 & 3 protons) (periplasm)
   Menaquinol 8 [c 2] + Nicotinamide adenine dinucleotide [c 2] + 3 H+ [extracellular space] → 4 H+ [c 2] + Nicotinamide adenine dinucleotide - reduced [c 2] + Menaquinone 8 [c 2]
   Genes: PP4_16250 and PP4_16260 or PP4_16270 or PP4_36320 and PP4_16310 and PP4_16320 and PP4_16330 and PP4_16340 and PP4_16350 and PP4_16360 or PP4_35900 and PP4_46310

867. NADH dehydrogenase (demethylmenaquinone-8 & 3 protons) (periplasm)
   2-Demethylmenaquinol 8 [c 2] + Nicotinamide adenine dinucleotide [c 2] + 3 H+ [extracellular space] → 4 H+ [c 2] + Nicotinamide adenine dinucleotide - reduced [c 2] + 2-Demethylmenaquinone 8 [c 2]
   Genes: PP4_16250 and PP4_16260 or PP4_16270 or PP4_36320 and PP4_16310 and PP4_16320 and PP4_16330 and PP4_16340 and PP4_16350 and PP4_16360 or PP4_35900 and PP4_46310 or PP4_16180

868. NAD(P) transhydrogenase (periplasm)
   Nicotinamide adenine dinucleotide - reduced [c 2] + Nicotinamide adenine dinucleotide phosphate [c 2] + 2 H+ [extracellular space] → 2 H+ [c 2] + Nicotinamide adenine dinucleotide phosphate - reduced [c 2] + Nicotinamide adenine dinucleotide [c 2]
   Genes: PP4_22390 or PP4_35790 or PP4_49100

869. Lead (Pb+2) ABC transporter
   Pb-c0 [c 2] + ATP [c 2] + H2O [c 2] → H+ [c 2] + ADP [c 2] + Phosphate [c 2] + Pb-e0 [extracellular space]
   Genes: PP4_51080

870. rxn11140
   ATP [c 2] + H2O [c 2] + Maltodextrin-e0 [extracellular space] → H+ [c 2] + ADP [c 2] + Maltodextrin-c0 [c 2] + Phosphate [c 2]
   Genes: PP4_26080 or PP4_26090 or PP4_35980 and PP4_35730 or PP4_37140

871. ammonia transporter
   H+ [extracellular space] + Ammonium [extracellular space] → H+ [c 2] + Ammonium [c 2]
   Genes: PP4_21110 or PP4_38440

872. D-Glucosamine transport via proton antiport
   GLUM-c0 [c 2] + H+ [extracellular space] → H+ [c 2] + GLUM-e0 [extracellular space]
   Genes: PP4_20520 or PP4_32650

873. ubiquinol---cytochrome-c reductase
   Ubiquinol-8-e0 [extracellular space] + 2 Cytochrome c3+-e0 [extracellular space] → 2 H+ [c 2] + Ubiquinone-8-e0 [extracellular space] + 2 Cytochrome c2+-e0 [extracellular space]
   Genes: PP4_15060

874. NADP transporter
   Nicotinamide adenine dinucleotide phosphate [c 2] → NADP-e0 [extracellular space]
   Genes: PP4_51810

875. NADP transporter
   NADP-e0 [extracellular space] → Nicotinamide adenine dinucleotide phosphate [c 2]
   Genes: PP4_36010

876. MNXR101896_c1_r
   NADP-e0 [extracellular space] → MNXM5 [cytosol_1]
   Genes: b1602

877. MNXR101896_c1
   MNXM5 [cytosol_1] → NADP-e0 [extracellular space]
   Genes: b1602

878. NADH-Ubiquinone Oxid or eductase (Na+ translocating)
   H+ [c 2] + Nicotinamide adenine dinucleotide - reduced [c 2] + Ubiquinone-8 [c 2] + 2 Sodium [c 2] → Ubiquinol-8 [c 2] + Nicotinamide adenine dinucleotide [c 2] + 2 Sodium [extracellular space]
   Genes: PP4_35500

879. ATP phosphohydrolase (disaccharide-importing)
   ATP [c 2] + H2O [c 2] + Stachyose-e0 [extracellular space] → H+ [c 2] + ADP [c 2] + Stachyose-c0 [c 2] + Phosphate [c 2]
   Genes: PP4_03370 or PP4_27050 or PP4_29500 or PP4_38270

880. TRANS-RXNAVI-26716.ce
   GTP [c 2] + H+ [extracellular space] → H+ [c 2] + GTP-e0 [extracellular space]
   Genes: PP4_17140

881. ATP phosphohydrolase (lbeta-lactose importing)
   ATP [c 2] + H2O [c 2] + beta-Lactose-e0 [extracellular space] → H+ [c 2] + ADP [c 2] + beta-Lactose-c0 [c 2] + Phosphate [c 2]
   Genes: PP4_04440 or PP4_19810 or PP4_32290 or PP4_35280 or PP4_42990 or PP4_52510

882. Lacto-N-biose ABC transporter
   ATP [c 2] + H2O [c 2] + Lacto-N-biose-e0 [extracellular space] → H+ [c 2] + Lacto-N-biose-c0 [c 2] + ADP [c 2] + Phosphate [c 2]

883. S-methylmalonyl-CoA decarboxylase (sodium-transporting)
   D-methylmalonyl-CoA-c0 [c 2] + Sodium [c 2] + H+ [extracellular space] → Propanoyl-CoA [c 2] + CO2 [c 2] + Sodium [extracellular space]
   Genes: PP4_32190

884. TRANS-RXNBWI-115401.ce.maizeexp.OH_OH
   H2O [extracellular space] → H2O [c 2]

885. CO2 transporter via diffusion
   CO2 [extracellular space] → CO2 [c 2]

886. hydrogen peroxide transport via diffusion (external)
   Hydrogen peroxide [c 2] → Hydrogen peroxide [extracellular space]

887. formate dehydrogenase (quinone-8: 2 protons)_c
   3 H+ [c 2] + Ubiquinone-8 [c 2] + Formate [c 2] → CO2 [c 2] + Ubiquinol-8 [c 2] + 2 H+ [extracellular space]
   Genes: PP4_16250 and PP4_16340 and PP4_16310 and PP4_16320 and PP4_16330 and PP4_16290 and PP4_16350 and PP4_16370 and PP4_16260 and PP4_16300 and PP4_16280 and PP4_16270 and PP4_16360

888. NADH dehydrogenase (ubiquinone-8 & 3.5 protons)_c
   4.5 H+ [c 2] + Nicotinamide adenine dinucleotide - reduced [c 2] + Ubiquinone-8 [c 2] → Ubiquinol-8 [c 2] + Nicotinamide adenine dinucleotide [c 2] + 3.5 H+ [extracellular space]
   Genes: PP4_10160

889. F(1)-ATPase_c
   ADP [c 2] + Phosphate [c 2] + 4 H+ [extracellular space] → 3 H+ [c 2] + ATP [c 2] + H2O [c 2]
   Genes: PP4_09210 and PP4_16520

890. Inorganic phosphate transporter_c
   H+ [c 2] + Phosphate [c 2] → H+ [extracellular space] + Phosphate [extracellular space]
   Genes: PP4_40670 or PP4_40660

891. phosphate transport in/out via three Na+ symporter_c
   3 Sodium [extracellular space] + Phosphate [extracellular space] → 3 Sodium [c 2] + Phosphate [c 2]
   Genes: PP4_15660 or PP4_15650

892. TRANS-RXNAVI-26568.ce_c
   O2 [extracellular space] → O2 [c 2]
   Genes: PP4_20900 and PP4_26900 and PP4_27160 and PP4_37140 and PP4_35730 or PP4_35980

893. TRANS-RXNBWI-115525.ce.maizeexp.NA+_c
   2 H+ [c 2] + Sodium [extracellular space] → Sodium [c 2] + 2 H+ [extracellular space]
   Genes: PP4_06050

894. L-methionine R-oxide transport via ABC system_c
   ATP [c 2] + H2O [c 2] + L-methionine R-oxide [extracellular space] → H+ [c 2] + ADP [c 2] + L-methionine R-oxide [c 2] + Phosphate [c 2]
   Genes: PP4_08960 and PP4_06850 and PP4_39350 and PP4_00500

895. phosphate ABC transporter permease protein_c
   H+ [c 2] + Diphosphate [c 2] → H+ [extracellular space] + Diphosphate [extracellular space]
   Genes: PP4_18990

896. ABC-5-RXN.cp_c
   ATP [c 2] + H2O [c 2] + Cbl [extracellular space] → H+ [c 2] + Cbl-c0 [c 2] + ADP [c 2] + Phosphate [c 2]
   Genes: PP4_40740

897. butanesulfonate transport via ABC system_c
   ATP [c 2] + H2O [c 2] + Butanesulfonate [extracellular space] → H+ [c 2] + ADP [c 2] + Butanesulfonate [c 2] + Phosphate [c 2]
   Genes: PP4_39070

898. phosphonate-transporting ATPase_c
   ATP [c 2] + H2O [c 2] + Phosphonate [extracellular space] → H+ [c 2] + Phosphonate [c 2] + ADP [c 2] + Phosphate [c 2]
   Genes: PP4_39360 and PP4_37640

899. L-methionine S-oxide transport via ABC system_c
   ATP [c 2] + H2O [c 2] + L-Methionine S-oxide [extracellular space] → H+ [c 2] + L-Methionine S-oxide [c 2] + ADP [c 2] + Phosphate [c 2]
   Genes: PP4_34700

900. cysteate transport via ABC system_c
   ATP [c 2] + H2O [c 2] + L-Cysteate [extracellular space] → H+ [c 2] + ADP [c 2] + L-Cysteate-c0 [c 2] + Phosphate [c 2]
   Genes: PP4_20960

901. MOPS transport via ABC system_c
   ATP [c 2] + H2O [c 2] + MOPS [extracellular space] → H+ [c 2] + ADP [c 2] + MOPS [c 2] + Phosphate [c 2]
   Genes: PP4_49750

902. TRANS-RXNBWI-115637.ce.maizeexp.GLT_c
   H+ [c 2] + L-Glutamate [c 2] → H+ [extracellular space] + L-Glutamate [extracellular space]
   Genes: PP4_41650 or PP4_15840

903. Vitamin ABC transport_c
   ATP [c 2] + H2O [c 2] + Vitamin B12 [extracellular space] → H+ [c 2] + ADP [c 2] + Vitamin B12 [c 2] + Phosphate [c 2]
   Genes: PP4_51490 and PP4_46610

904. Adenosylcobalamin transport via ABC system (periplasm)_c
   ATP [c 2] + H2O [c 2] + Calomide [extracellular space] → H+ [c 2] + Calomide-c0 [c 2] + ADP [c 2] + Phosphate [c 2]
   Genes: PP4_43910 or PP4_43930 or PP4_43870 and PP4_43860 and PP4_43890 or PP4_43900 or PP4_43920

905. TRANS-RXN-173.ce
   Ammonium [c 2] → Ammonium [extracellular space]
   Genes: PP4_07160 or PP4_25970 or PP4_32940

906. CoA transporter
   Coenzyme A [c 2] → CoA-e0 [extracellular space]
   Genes: PP4_19050

907. CoA transporter
   CoA-e0 [extracellular space] → Coenzyme A [c 2]
   Genes: PP4_19050

908. MNXR96815_c1
   CoA-e0 [extracellular space] → MNXM727276 [cytosol_1]
   Genes: b1805

909. MNXR96815_c1_r
   MNXM727276 [cytosol_1] → CoA-e0 [extracellular space]
   Genes: b1805

910. export_MNXM727276_1
   MNXM727276 [cytosol_1] → CoA-e0 [extracellular space]

Subsystem: Transport